KBase model GCF_000344805.1: Glycine, serine and threonine metabolism
Organism: Bradyrhizobium oligotrophicum S58
22 reactions and 33 genes.
The model file names no subsystems; reactions are grouped by the subsystem or pathway that their identifiers have in BiGG, VMH, KEGG or MetaCyc, so a group may be only a fragment of its pathway.

reaction | equation | compartment | EC | gene rule | PMID
rxn00337_c0: ATP:L-aspartate 4-phosphotransferase | ATP + L-Aspartate ⇌ ADP + 4-Phospho-L-aspartate | cytosol | 2.7.2.4 | S58_RS34650 | -
rxn01643_c0: L-Aspartate-4-semialdehyde:NADP+ oxidoreductase (phosphorylating) | NADPH + H+ + 4-Phospho-L-aspartate → NADP + Phosphate + L-Aspartate4-semialdehyde | cytosol | 1.2.1.11 | S58_RS19640 and S58_RS01835 | -
rxn01301_c0: L-Homoserine:NAD+ oxidoreductase | NAD + L-Homoserine ⇌ NADH + H+ + L-Aspartate4-semialdehyde | cytosol | 1.1.1.3 | S58_RS18240 | -
rxn01302_c0: L-Homoserine:NADP+ oxidoreductase | NADP + L-Homoserine ⇌ NADPH + H+ + L-Aspartate4-semialdehyde | cytosol | 1.1.1.3 | S58_RS18240 | -
rxn01102_c0: ATP:(R)-glycerate 3-phosphotransferase | ATP + Glycerate ⇌ ADP + H+ + 3-Phosphoglycerate | cytosol | 2.7.1.31 | S58_RS32605 | -
rxn01101_c0: 3-Phospho-D-glycerate:NAD+ 2-oxidoreductase | NAD + 3-Phosphoglycerate ⇌ NADH + H+ + 3-Phosphonooxypyruvate | cytosol | 1.1.1.95 | S58_RS24880 and S58_RS19130 and S58_RS19945 and serA [S58_RS28340] and S58_RS09170 and S58_RS14120 and S58_RS06210 and S58_RS22290 and S58_RS26170 and S58_RS34000 and serA [S58_RS30000] and S58_RS18860 | -
rxn02914_c0: 3-Phosphoserine:2-oxoglutarate aminotransferase | 2-Oxoglutarate + phosphoserine ⇌ L-Glutamate + 3-Phosphonooxypyruvate | cytosol | 2.6.1.52 | S58_RS30005 | -
rxn00433_c0: Sarcosine:oxygen oxidoreductase (demethylating) | H2O + O2 + Sarcosine → H2O2 + Glycine + Formaldehyde | cytosol | 1.5.3.1 | S58_RS10740 | -
rxn00692_c0: 5,10-Methylenetetrahydrofolate:glycine hydroxymethyltransferase | H2O + Glycine + 5-10-Methylenetetrahydrofolate ⇌ L-Serine + Tetrahydrofolate | cytosol | 2.1.2.1 | glyA [S58_RS16250] | -
rxn01964_c0: L-serine hydro-lyase [adding 1-C-(indol-3-yl)glycerol 3-phosphate; L-tryptophan and glyceraldehyde-3-phosphate-forming] | L-Serine + Indoleglycerol phosphate → H2O + L-Tryptophan + Glyceraldehyde3-phosphate | cytosol | 4.2.1.20 | trpA [S58_RS00490] and trpB [S58_RS00495] | -
rxn06600_c0: S-aminomethyldihydrolipoylprotein:(6S)-tetrahydrofolate aminomethyltransferase (ammonia-forming) | Tetrahydrofolate + S-Aminomethyldihydrolipoylprotein → NH3 + 5-10-Methylenetetrahydrofolate + Dihydrolipolprotein | cytosol | 2.1.2.10 | gcvT [S58_RS13255] and gcvH [S58_RS13250] | -
rxn06493_c0: dihydrolipoylprotein:NAD+ oxidoreductase | NAD + Dihydrolipolprotein ⇌ NADH + H+ + Lipoylprotein | cytosol | 1.8.1.4 | (gcvP [S58_RS13245] and gcvH [S58_RS13250]) or gcvH [S58_RS13250] | -
rxn06377_c0: glycine:lipoylprotein oxidoreductase (decarboxylating and acceptor-aminomethylating) | Glycine + H+ + Lipoylprotein → CO2 + S-Aminomethyldihydrolipoylprotein | cytosol | 1.4.4.2 | gcvP [S58_RS13245] | -
rxn00269_c0: glycine:oxygen oxidoreductase (deaminating) | H2O + O2 + Glycine → NH3 + H2O2 + Glyoxalate | cytosol | 1.4.3.19, 1.4.3.2, 1.4.3.3 | S58_RS09335 | -
rxn00599_c0: Succinyl-CoA:glycine C-succinyl-transferase(decarboxylating) | Glycine + H+ + Succinyl-CoA → CoA + CO2 + 5-Aminolevulinate | cytosol | 2.3.1.37 | hemA [S58_RS28840] and hemA [S58_RS15160] and hemA [S58_RS29580] and hemA [S58_RS03870] and hemA [S58_RS18375] | -
rxn00541_c0: L-threonine acetaldehyde-lyase (glycine-forming) | L-Threonine ⇌ Glycine + Acetaldehyde | cytosol | 4.1.2.5 | S58_RS23600 | -
rxn01013_c0: D-Glycerate:NADP+ 2-oxidoreductase | NADP + Glycerate ⇌ NADPH + H+ + Hydroxypyruvate | cytosol | 1.1.1.79, 1.1.1.81 | S58_RS00365 | -
rxn01011_c0: D-Glycerate:NAD+ 2-oxidoreductase | NAD + Glycerate ⇌ NADH + H+ + Hydroxypyruvate | cytosol | 1.1.1.26, 1.1.1.29, 1.1.1.81 | S58_RS00365 | -
rxn01300_c0: ATP:L-homoserine O-phosphotransferase | ATP + L-Homoserine ⇌ ADP + H+ + O-Phospho-L-homoserine | cytosol | 2.7.1.39 | S58_RS05030 | -
rxn01069_c0: O-phospho-L-homoserine phosphate-lyase (adding water;L-threonine-forming) | H2O + O-Phospho-L-homoserine → Phosphate + L-Threonine | cytosol | 4.2.3.1, 4.2.99.2 | S58_RS17400 and thrC [S58_RS03750] | -
rxn00737_c0: L-threonine ammonia-lyase (2-oxobutanoate-forming) | L-Threonine → NH3 + 2-Oxobutyrate | cytosol | 4.3.1.19 | S58_RS18180 | -
rxn00420_c0: O-phospho-L-serine phosphohydrolase | H2O + phosphoserine → Phosphate + L-Serine | cytosol | 3.1.3.3 | serB [S58_RS10000] | -

Genes: gcvP, gcvH, S58_RS34650, S58_RS32605, glyA, S58_RS09335, S58_RS10740, S58_RS18240, S58_RS19640, S58_RS01835, S58_RS18180, S58_RS00365, S58_RS05030, serB, S58_RS17400, thrC, hemA, S58_RS24880, S58_RS19130, S58_RS19945, serA, S58_RS09170, S58_RS14120, S58_RS06210, S58_RS22290, S58_RS26170, S58_RS34000, S58_RS18860, gcvT, S58_RS23600, trpA, trpB, S58_RS30005